Gut microbiome atlas model msp_0379: Valine, leucine and isoleucine biosynthesis
Organism: Merdimonas faecis (metagenomic species pangenome msp_0379)
14 reactions.
The model file names no subsystems; reactions are grouped by the subsystem or pathway that their identifiers have in BiGG, VMH, KEGG or MetaCyc, so a group may be only a fragment of its pathway.

1. rxn00735, EC 1.1.1.85
   NADH + CO2 + 2-Oxobutyrate <-> NAD + D-erythro-3-Methylmalate  (cytosol)

2. rxn02751
   H2O + Citraconate <-> D-erythro-3-Methylmalate  (cytosol)

3. L-Valine:pyruvate aminotransferase, EC 2.6.1.66
   Pyruvate + L-Valine <-> L-Alanine + 3-Methyl-2-oxobutanoate  (cytosol)

4. 3-Carboxy-3-hydroxy-4-methylpentanoate 3-methyl-2-oxobutanoate-lyase, EC 2.3.3.13, 4.1.3.12
   H2O + Acetyl-CoA + 3-Methyl-2-oxobutanoate -> CoA + H+ + 2-Isopropylmalate  (cytosol)

5. 2-Isopropylmalate hydro-lyase, EC 4.2.1.33
   2-Isopropylmalate <-> H2O + 2-Isopropylmaleate  (cytosol)

6. 3-Isopropylmalate hydro-lyase, EC 4.2.1.33
   3-Isopropylmalate <-> H2O + 2-Isopropylmaleate  (cytosol)

7. 3-Isopropylmalate:NAD+ oxidoreductase, EC 1.1.1.85
   NAD + 3-Isopropylmalate <-> NADH + H+ + 2-isopropyl-3-oxosuccinate  (cytosol)

8. (R)-2,3-Dihydroxy-3-methylbutanoate:NADP+ oxidoreductase, EC 1.1.1.86
   NADPH + H+ + 2-Oxo-3-hydroxyisovalerate -> NADP + 2,3-Dihydroxy-isovalerate  (cytosol)

9. rxn05109, EC 2.3.3.-, 2.3.1.182
   H2O + Pyruvate + Acetyl-CoA -> CoA + H+ + D-Citramalate  (cytosol)

10. (R)-2-Methylmalate hydro-lyase, EC 4.2.1.35
   D-Citramalate <-> H2O + Citraconate  (cytosol)

11. 2-aceto-2-hydroxybutanoate synthase, EC 4.1.3.18
   Pyruvate + H+ + 2-Oxobutyrate -> CO2 + 2-Aceto-2-hydroxybutanoate  (cytosol)

12. (S)-2-Aceto-2-hydroxybutanoate:NADP+ oxidoreductase (isomerizing), EC 1.1.1.86, 5.4.99.3
   2-Aceto-2-hydroxybutanoate <-> (R)-3-Hydroxy-3-methyl-2-oxopentanoate  (cytosol)

13. (R)-2,3-Dihydroxy-3-methylpentanoate:NADP+ oxidoreductase, EC 1.1.1.86
   NADPH + H+ + (R)-3-Hydroxy-3-methyl-2-oxopentanoate -> NADP + 2,3-Dihydroxy-3-methylvalerate  (cytosol)

14. (R)-2,3-Dihydroxy-3-methylpentanoate hydro-lyase, EC 4.2.1.9
   2,3-Dihydroxy-3-methylvalerate -> H2O + 3MOP  (cytosol)